One subsystem of Path2Models BMID000000140546, a genome-scale metabolic model of Desulfobacca acetoxidans (strain ATCC 700848 / DSM 11109 / ASRB2): 54 reactions and 53 genes.
The model assigns no subsystems; reactions are grouped by the KEGG pathway of their KEGG reaction, so a group may be only a fragment of its pathway. Arrows are two-way because the pipeline did not curate directions.

reaction | equation | compartment | EC | gene rule | PMID
ATP:UMP phosphotransferase | UDP + ADP <-> ATP + UMP(2-) | intracellular | 2.7.4.14, 2.7.4.22, 2.7.4.25, 2.7.4.4 | Desac_2932 or Desac_0023 or MetaCyc_GHK9_23_MONOMER or MetaCyc_GHK9_2986_MONOMER | -
UMP:diphosphate phospho-alpha-D-ribosyltransferase | uracil + 5-phosphoribosyl diphosphate <-> diphosphate(3-) + UMP(2-) | intracellular | 2.4.2.9 | Desac_2601 or MetaCyc_GHK9_2645_MONOMER | -
Orotidine-5'-phosphate:diphosphate phospho-alpha-D-ribosyl-transferase | orotate + 5-phosphoribosyl diphosphate <-> diphosphate(3-) + orotidine 5'-phosphate(3-) | intracellular | 2.4.2.10 | Desac_0709 or MetaCyc_GHK9_720_MONOMER | -
orotidine-5'-phosphate carboxy-lyase (UMP-forming) | H(+) + orotidine 5'-phosphate(3-) <-> CO(2) + UMP(2-) | intracellular | 4.1.1.23 | Desac_0277 or Desac_0889 or MetaCyc_GHK9_903_MONOMER or MetaCyc_GHK9_279_MONOMER | -
Uridine 5'-monophosphate phosphohydrolase | H2O + UMP(2-) <-> uridine + phosphate | intracellular | 3.1.3.1, 3.1.3.2, 3.1.3.25, 3.1.3.31, 3.1.3.5, 3.1.4.16 | Desac_0171 | -
Uridine:phosphate alpha-D-ribosyltransferase | uridine + phosphate <-> uracil + alpha-D-ribose 1-phosphate(2-) | intracellular | 2.4.2.2, 2.4.2.3 | Desac_0002 or MetaCyc_GHK9_2_MONOMER | -
deoxyuridine:orthophosphate 2-deoxy-D-ribosyltransferase | 2'-deoxyuridine + phosphate <-> uracil + 2-deoxy-alpha-D-ribose 1-phosphate(2-) | intracellular | 2.4.2.1, 2.4.2.2, 2.4.2.23, 2.4.2.4 | Desac_0273 | -
thymidine:phosphate deoxy-alpha-D-ribosyltransferase | thymidine + phosphate <-> thymine + 2-deoxy-alpha-D-ribose 1-phosphate(2-) | intracellular | 2.4.2.2, 2.4.2.4 | - | -
Cytosine aminohydrolase | H(+) + H2O + cytosine <-> NH4(+) + uracil | intracellular | 3.5.4.1 | - | -
UTP:ammonia ligase (ADP-forming) | 2 H(+) + CTP(3-) + ADP + phosphate <-> UTP (3-) + NH4(+) + ATP | intracellular | 6.3.4.2 | Desac_2092 | -
Cytidine aminohydrolase | H(+) + H2O + cytidine <-> NH4(+) + uridine | intracellular | 3.5.4.5 | Desac_2575 or MetaCyc_GHK9_2619_MONOMER | -
dCMP aminohydrolase | H(+) + H2O + dCMP(2-) <-> NH4(+) + dUMP | intracellular | 3.5.4.12, 3.5.4.14 | Desac_2776 | -
ATP:dUMP phosphotransferase | dUDP + ADP <-> dUMP + ATP | intracellular | 2.7.4.14, 2.7.4.22, 2.7.4.25, 2.7.4.4, 2.7.4.9, 2.7.4.- | Desac_0007 | -
5,10-Methylenetetrahydrofolate:dUMP C-methyltransferase | (6R)-5,10-methylenetetrahydrofolate + dUMP <-> dTMP + dihydrofolate(2-) | intracellular | 2.1.1.45 | Desac_2621 | -
ATP:dTMP phosphotransferase | dTDP + ADP <-> dTMP + ATP | intracellular | 2.7.4.12, 2.7.4.9 | Desac_0007 or MetaCyc_GHK9_7_MONOMER | -
Thymidylate 5'-phosphohydrolase | H2O + dTMP <-> thymidine + phosphate | intracellular | 3.1.3.35, 3.1.3.5 | Desac_0171 | -
ATP:thymidine 5'-phosphotransferase | H(+) + dTMP + ADP <-> ATP + thymidine | intracellular | 2.7.1.21 | - | -
dUTP nucleotidohydrolase | H2O + dUTP(3-) <-> H(+) + diphosphate(3-) + dUMP | intracellular | 3.6.1.19, 3.6.1.23 | Desac_1545 | -
UTP:RNA uridylyltransferase | diphosphate(3-) + A 3'-phosphopolynucleotide <-> UTP (3-) + A 3'-phosphopolynucleotide | intracellular | 2.7.7.48, 2.7.7.52, 2.7.7.6 | Desac_0941 or Desac_1428 or Desac_1462 or Desac_1463 | -
polyribonucleotide:phosphate uridylyltransferase | UDP + A 3'-phosphopolynucleotide <-> A 3'-phosphopolynucleotide + phosphate | intracellular | 2.7.7.8 | Desac_2293 | -
CTP:RNA cytidylyltransferase (DNA-directed) | A 3'-phosphopolynucleotide + CTP(3-) <-> diphosphate(3-) + A 3'-phosphopolynucleotide | intracellular | 2.7.7.48, 2.7.7.6 | Desac_0941 or Desac_1428 or Desac_1462 or Desac_1463 | -
polyribonucleotide:phosphate cytidylyltransferase | CDP + A 3'-phosphopolynucleotide <-> A 3'-phosphopolynucleotide + phosphate | intracellular | 2.7.7.8 | Desac_2293 | -
Deoxycytidine triphosphate:DNA deoxynucleotidyltransferase (DNA-directed) | diphosphate(3-) + DNA <-> dCTP(3-) + DNA | intracellular | 2.7.7.7 | Desac_0173 or Desac_0485 or Desac_1743 or Desac_1964 or Desac_2143 or Desac_2171 or Desac_2446 | -
ATP:dCDP phosphotransferase | H(+) + ATP + dCDP <-> dCTP(3-) + ADP | intracellular | 2.7.4.6 | Desac_0452 or MetaCyc_GHK9_459_MONOMER | -
deoxythymidine triphosphate:DNA deoxynucleotidyltransferase (DNA-directed) | diphosphate(3-) + DNA <-> dTTP(3-) + DNA | intracellular | 2.7.7.7 | Desac_0173 or Desac_0485 or Desac_1743 or Desac_1964 or Desac_2143 or Desac_2171 or Desac_2446 | -
ATP:dTDP phosphotransferase | H(+) + dTDP + ATP <-> dTTP(3-) + ADP | intracellular | 2.7.4.6 | Desac_0452 or MetaCyc_GHK9_459_MONOMER | -
Uridine triphosphate pyrophosphohydrolase | H(+) + diphosphate(3-) + UMP(2-) <-> UTP (3-) + H2O | intracellular | 3.1.3.31, 3.1.4.1, 3.6.1.19, 3.6.1.23, 3.6.1.8, 3.6.1.9 | Desac_2617 or Desac_1545 | -
ATP:UDP phosphotransferase | H(+) + UDP + ATP <-> UTP (3-) + ADP | intracellular | 2.7.4.6 | Desac_0452 or MetaCyc_GHK9_459_MONOMER | -
UTP:L-glutamine amido-ligase (ADP-forming) | 2 H(+) + CTP(3-) + ADP + L-glutamate + phosphate <-> UTP (3-) + H2O + ATP + L-glutamine zwitterion | intracellular | 6.3.4.2 | Desac_2092 or MetaCyc_GHK9_2129_MONOMER | -
hydrogen-carbonate:L-glutamine amido-ligase (ADP-forming, carbamate-phosphorylating) | H2O + 2 ATP + L-glutamine zwitterion + bicarbonate <-> 2 H(+) + carbamoyl phosphate(2-) + 2 ADP + L-glutamate + phosphate | intracellular | 6.3.5.5 | Desac_1041 or Desac_1050 or Desac_2147 or MetaCyc_GHK9_1057_MONOMER | -
carbamoyl-phosphate:L-aspartate carbamoyltransferase | H(+) + N-carbamoyl-L-aspartate(2-) + phosphate <-> carbamoyl phosphate(2-) + L-aspartate(1-) | intracellular | 2.1.3.2 | Desac_0009 or MetaCyc_GHK9_9_MONOMER | -
UTP phosphohydrolase | H(+) + H(+) + UDP + phosphate <-> UTP (3-) + H2O | intracellular | 3.1.3.31, 3.1.3.8, 3.6.1.15, 3.6.1.28, 3.6.1.3, 3.6.1.39, 3.6.1.5, 3.6.1.6, 3.6.1.9, 3.6.3.44, 3.6.4.1, 3.6.4.12, 3.6.4.13, 3.6.4.2, 3.6.4.8, 3.6.4.9 | - | -
CTP diphosphohydrolase (diphosphate-forming) | H2O + CTP(3-) <-> H(+) + diphosphate(3-) + CMP | intracellular | 3.6.1.-, 3.6.1.19, 3.6.1.8 | Desac_2617 | -
Deoxycytidine aminohydrolase | H(+) + H2O + 2'-deoxycytidine <-> NH4(+) + 2'-deoxyuridine | intracellular | 3.5.4.14, 3.5.4.5 | Desac_2575 | -
GTP:uridine 5'-phosphotransferase | H(+) + uridine + GTP <-> H(+) + GDP(2-) + UMP(2-) | intracellular | 2.7.1.48 | - | -
GTP:cytidine 5'-phosphotransferase | H(+) + cytidine + GTP <-> H(+) + GDP(2-) + CMP | intracellular | 2.7.1.-, 2.7.1.48 | - | -
UDP-glucose glucophosphohydrolase | H2O + UDP-D-glucose(2-) <-> 2 H(+) + UMP(2-) + alpha-D-glucose 1-phosphate(2-) | intracellular | 3.6.1.45, 3.6.1.8, 3.6.1.9 | Desac_2617 | -
ATP:uridine 5'-phosphotransferase | H(+) + ADP + UMP(2-) <-> uridine + ATP | intracellular | 2.7.1.48 | - | -
(S)-dihydroorotate:fumarate oxidoreductase | orotate + succinate(2-) <-> (S)-dihydroorotate + fumarate(2-) | intracellular | 1.3.98.1 | Desac_1478 | -
(S)-dihydroorotate amidohydrolase | H2O + (S)-dihydroorotate <-> H(+) + N-carbamoyl-L-aspartate(2-) | intracellular | 3.5.2.3 | Desac_0010 or MetaCyc_GHK9_10_MONOMER | -
(S)-dihydroorotate:quinone oxidoreductase | orotate + a quinol <-> a quinone + (S)-dihydroorotate | intracellular | 1.3.5.2 | Desac_1478 | -
(S)-dihydroorotate:NAD+ oxidoreductase | H(+) + NADH(2-) + orotate <-> (S)-dihydroorotate + NAD(+) | intracellular | 1.3.1.14, 1.3.3.2, 1.3.99.11 | Desac_1478 | -
Cytidine-5'-monophosphate phosphohydrolase | H2O + CMP <-> cytidine + phosphate | intracellular | 3.1.3.1, 3.1.3.2, 3.1.3.5 | Desac_0171 | -
ATP:cytidine 5'-phosphotransferase | H(+) + CMP + ADP <-> ATP + cytidine | intracellular | 2.7.1.-, 2.7.1.48, 2.7.1.76 | - | -
2'-Deoxyuridine 5'-diphosphate:oxidized-thioredoxin 2'-oxidoreductase | thioredoxin + UDP <-> thioredoxin disulfide + H2O + dUDP | intracellular | 1.17.4.1 | Desac_2857 or MetaCyc_GHK9_2909_MONOMER | -
ATP:dUDP phosphotransferase | H(+) + ATP + dUDP <-> dUTP(3-) + ADP | intracellular | 2.7.4.6 | Desac_0452 | -
NADPH:oxidized-thioredoxin oxidoreductase | H(+) + thioredoxin disulfide + NADPH <-> thioredoxin + NADP(+) | intracellular | 1.6.4.5, 1.8.1.9 | Desac_0169 or MetaCyc_GHK9_171_MONOMER | -
2'-Deoxycytidine diphosphate:oxidized-thioredoxin 2'-oxidoreductase | thioredoxin + CDP <-> thioredoxin disulfide + H2O + dCDP | intracellular | 1.17.4.1 | Desac_2857 | -
ATP:dCMP phosphotransferase | dCDP + ADP <-> dCMP(2-) + ATP | intracellular | 2.7.4.14, 2.7.4.25, 2.7.4.- | Desac_0023 or MetaCyc_GHK9_23_MONOMER | -
2'-Deoxycytidine 5'-monophosphate phosphohydrolase | H2O + dCMP(2-) <-> 2'-deoxycytidine + phosphate | intracellular | 3.1.3.-, 3.1.3.5 | Desac_0171 | -
dCDP nucleotidohydrolase | H2O + dCDP <-> H(+) + dCMP(2-) + phosphate | intracellular | 3.6.1.12, 3.6.1.15, 3.6.1.19, 3.6.1.6, 3.6.1.9 | Desac_0023 | -
ATP:CDP phosphotransferase | H(+) + CDP + ATP <-> CTP(3-) + ADP | intracellular | 2.7.4.3, 2.7.4.6 | Desac_0452 or MetaCyc_GHK9_459_MONOMER | -
CTP phosphohydrolase | H2O + CTP(3-) <-> H(+) + CDP + phosphate | intracellular | 3.1.3.2, 3.1.3.8, 3.1.4.16, 3.1.4.37, 3.6.1.15, 3.6.1.28, 3.6.1.3, 3.6.1.5, 3.6.1.6, 3.6.1.9, 3.6.3.44, 3.6.4.1, 3.6.4.12, 3.6.4.13, 3.6.4.2, 3.6.4.8, 3.6.4.9 | - | -
ATP:CMP phosphotransferase | CDP + ADP <-> ATP + CMP | intracellular | 2.7.4.14, 2.7.4.25, 2.7.4.3 | Desac_0023 or MetaCyc_GHK9_23_MONOMER | -

Subsystem: Pyrimidine metabolism